Vitamin B2 metabolism in Pseudomonas monteilii NBRC 103158 = DSM 14164
Subsystem of AGORA 1.03 Pseudomonas monteilii NBRC 103158 = DSM 14164, a genome-scale metabolic model of Pseudomonas monteilii NBRC 103158 = DSM 14164. It holds 14 reactions and 19 genes.

- D-ribulose 5-phosphate(2-) -> 3,4-dihydroxy-2-butanone 4-phosphate + Formate + H+ in the cytosol. 3,4-Dihydroxy-2-butanone-4-phosphate synthase (EC 4.1.99.12), encoded by (g.242449.CDS.2672 or g.242449.CDS.2006 or g.242449.CDS.5509) and (g.242449.CDS.2006 or g.242449.CDS.1997 or g.242449.CDS.5509).
- 4-(1-D-Ribitylamino)-5-aminouracil + 3,4-dihydroxy-2-butanone 4-phosphate -> 6,7-Dimethyl-8-(1-D-ribityl)lumazine + 2 H2O + phosphate in the cytosol. riboflavin synthase (EC 2.5.1.78, 2.5.1.9), encoded by g.242449.CDS.2120.
- 2 6,7-Dimethyl-8-(1-D-ribityl)lumazine -> 4-(1-D-Ribitylamino)-5-aminouracil + Riboflavin in the cytosol. riboflavin synthase (EC 2.5.1.9), encoded by g.242449.CDS.2306 or g.242449.CDS.1859.
- H+ + NADH + Riboflavin -> NAD+ + Reduced riboflavin in the cytosol. flavin reductase (NAD) (EC 1.5.1.36, 1.5.1.41), encoded by g.242449.CDS.4392 or g.242449.CDS.5353.
- ATP + Riboflavin -> ADP + FMN + H+ in the cytosol. Riboflavin Kinase (EC 2.7.1.26), encoded by g.242449.CDS.5025 and g.242449.CDS.5025.
- ATP + FMN + H+ -> FAD + Diphosphate in the cytosol. FMN Adenylyltransferase (EC 2.7.7.2), encoded by g.242449.CDS.5025 and g.242449.CDS.5025.
- FMN + H+ + NADH -> Reduced FMN + NAD+ in the cytosol. FMN reductase (EC 1.5.1.-, 1.5.1.36, 1.5.1.39), encoded by g.242449.CDS.5502 or g.242449.CDS.4400.
- 4 Fe2+ + 4 H+ + O2 -> 4 Fe3+ + 2 H2O in the cytosol. Ferroxidase (EC 1.16.3.1), encoded by g.242449.CDS.1288.
- GTP + 3 H2O -> 2,5-Diamino-6-hydroxy-4-(5-phosphoribosylamino)-pyrimidine + Formate + 2 H+ + Diphosphate in the cytosol. GTP cyclohydrolase II, encoded by g.242449.CDS.5509 or g.242449.CDS.2672 or g.242449.CDS.2006.
- 2,5-Diamino-6-hydroxy-4-(5-phosphoribosylamino)-pyrimidine + H2O + H+ -> 5-Amino-6-(5-phosphoribosylamino)uracil + Ammonium in the cytosol. diaminohydroxyphosphoribosylaminopyrimidine deaminase, encoded by (g.242449.CDS.2432 and g.242449.CDS.2432) or g.242449.CDS.2957.
- 5-Amino-6-(5-phosphoribosylamino)uracil + H+ + NADPH -> 5-Amino-6-(5-phosphoribitylamino)uracil + NADP+ in the cytosol. 5-amino-6-(5-phosphoribosylamino)uracil reductase (EC 1.1.1.193), encoded by g.242449.CDS.2432 or g.242449.CDS.2432.
- 5-Amino-6-(5-phosphoribitylamino)uracil + H2O -> 4-(1-D-Ribitylamino)-5-aminouracil + phosphate in the cytosol. pyrimidine phosphatase (EC 3.1.3.-, 3.1.3.104), encoded by unknown gene.
- ATP + GTP -> AMP + Guanosine 3-diphosphate 5-triphosphate + H+ in the cytosol. GTP diphosphokinase (EC 2.7.6.5), encoded by (g.242449.CDS.1555 or g.242449.CDS.1406) or g.242449.CDS.3539.
- H2O + NMN -> phosphate + N-Ribosylnicotinamide in the cytosol. 5-Nucleotidase (dTMP) (EC 3.1.3.35, 3.1.3.5, 3.1.3.89), encoded by g.242449.CDS.5060.